Exopolysaccharide biosynthesis - Thermus thermophilus SG0.5JP17-16
KEGG pathway tts00543
Organism: Thermus thermophilus SG0.5JP17-16 (Prokaryotes > Bacteria > Deinococcota > Thermus)
Derived from the reference map by orthology, which does not show that the pathway is active here.
Class: Metabolism > Glycan biosynthesis and metabolism

Genes
- Ththe16_1324: Glycosyl transferase, family 4, conserved region-containing protein [K02851; EC 2.7.8.33, 2.7.8.35]
- Ththe16_1769: glycosyl transferase group 1 [K20999]
